oleate beta-oxidation in an organism or community that the file does not name
Subsystem of GCA_010120595.1 (dienerlab/2026_strain_course), a genome-scale metabolic model of an organism or community that the file does not name. It holds 54 reactions and 1 gene.

1. Succinyl-CoA:acetyl-CoA C-acyltransferase, EC 2.3.1.16, 2.3.1.9
   CoA + 3-Oxoadipyl-CoA → Acetyl-CoA + Succinyl-CoA  (cytosol)

2. Acetyl-CoA:acetyl-CoA C-acetyltransferase, EC 2.3.1.16, 2.3.1.9
   2 Acetyl-CoA ⇌ CoA + Acetoacetyl-CoA  (cytosol)

3. acetyl-CoA:propanoyl-CoA 2-C-acetyltransferase, EC 2.3.1.16, 2.3.1.9
   Acetyl-CoA + Propionyl-CoA ⇌ CoA + 2-Methylacetoacetyl-CoA  (cytosol)

4. butanoyl-CoA:acetyl-CoA C-butanoyltransferase, EC 2.3.1.16, 2.3.1.9
   Acetyl-CoA + Butyryl-CoA ⇌ CoA + 3-Oxohexanoyl-CoA  (cytosol)

5. Octanoyl-CoA:acetyl-CoA C-acyltransferase, EC 2.3.1.16, 2.3.1.9
   Acetyl-CoA + Octanoyl-CoA ⇌ CoA + 3-Oxodecanoyl-CoA  (cytosol)

6. myristoyl-CoA:acetylCoA C-myristoyltransferase, EC 2.3.1.16, 2.3.1.9
   Acetyl-CoA + Myristoyl-CoA ⇌ CoA + 3-Oxopalmitoyl-CoA  (cytosol)

7. Decanoyl-CoA:acetyl-CoA C-acyltransferase, EC 2.3.1.16, 2.3.1.9
   Acetyl-CoA + Decanoyl-CoA ⇌ CoA + 3-Oxododecanoyl-CoA  (cytosol)

8. Hexanoyl-CoA:acetyl-CoA C-acyltransferase, EC 2.3.1.16, 2.3.1.9
   Acetyl-CoA + Hexanoyl-CoA ⇌ CoA + 3-Oxooctanoyl-CoA  (cytosol)

9. rxn03796, EC 2.3.1.16, 2.3.1.9
   CoA + Benzoyl acetyl-CoA ⇌ H+ + Acetyl-CoA + Benzoyl-CoA  (cytosol)

10. Acyl-CoA:acetyl-CoA C-acyltransferase, EC 2.3.1.16, 2.3.1.9
   Acetyl-CoA + Acyl-CoA ⇌ CoA + 3-Oxoacyl-CoA  (cytosol)

11. Lauroyl-CoA:acetyl-CoA C-acyltransferase, EC 2.3.1.16, 2.3.1.9
   Acetyl-CoA + Lauroyl-CoA ⇌ CoA + 3-Oxotetradecanoyl-CoA  (cytosol)

12. rxn07681, EC 2.3.1.16, 2.3.1.9
   Acetyl-CoA + OPC6-CoA ⇌ CoA + 3-Oxo-OPC8-CoA  (cytosol)

13. rxn07685, EC 2.3.1.16, 2.3.1.9
   Acetyl-CoA + OPC4-CoA ⇌ CoA + 3-Oxo-OPC6-CoA  (cytosol)

14. rxn07689, EC 2.3.1.16, 2.3.1.9
   Acetyl-CoA + (+)-7-Isojasmonic acid CoA ⇌ CoA + 3-Oxo-OPC4-CoA  (cytosol)

15. rxn07727, EC 2.3.1.16, 2.3.1.9
   Acetyl-CoA + (4Z,7Z,10Z,13Z,16Z,19Z)-Docosahexaenoyl-CoA ⇌ CoA + (6Z,9Z,12Z,15Z,18Z,21Z)-3-Oxotetracosahexa-6,9,12,15,18,21-enoyl-CoA  (cytosol)

16. rxn07743, EC 2.3.1.16, 2.3.1.9
   Acetyl-CoA + (4Z,7Z,10Z,13Z,16Z)-Docosapentaenoyl-CoA ⇌ CoA + (6Z,9Z,12Z,15Z,18Z)-3-Oxotetracosapenta-6,9,12,15,18-enoyl-CoA  (cytosol)

17. 7-methyl-3-oxo-6-octenoyl-CoA:acetyl-CoA C-acyltransferase, EC 2.3.1.16, 2.3.1.9
   CoA + 7-Methyl-3-oxo-6-octenoyl-CoA ⇌ Acetyl-CoA + 5-Methylhex-4-enoyl-CoA  (cytosol)

18. 3-methylcrotonyl-CoA:acetyl-CoA C-acyltransferase, EC 2.3.1.16, 2.3.1.9
   CoA + 5-Methyl-3-oxo-4-hexenoyl-CoA ⇌ H+ + Acetyl-CoA + Dimethylacryloyl-CoA  (cytosol)

19. Butanoate:CoA ligase (AMP-forming), EC 6.2.1.2, 6.2.1.3
   ATP + CoA + Butyrate → PPi + H+ + AMP + Butyryl-CoA  (cytosol)

20. Palmitate:CoA ligase (AMP-forming), EC 6.2.1.2, 6.2.1.3
   ATP + CoA + Palmitate → PPi + H+ + AMP + Palmitoyl-CoA  (cytosol)

21. 3-Methylbutanoyl-CoA:(acceptor) 2,3-oxidoreductase, EC 1.3.8.4
   H+ + FAD + Isovaleryl-CoA → FADH2 + Dimethylacryloyl-CoA  (cytosol)
   Genes: CP038020_1_1233

22. acetyl-CoA C-acyltransferase, putative / 3-ketoacyl-CoA thiolase, putative, EC 2.3.1.16, 2.3.1.9
   CoA + 3alpha,7alpha-Dihydroxy-5beta-24-oxocholestanoyl-CoA → Propionyl-CoA + Chenodeoxyglycocholoyl-CoA  (cytosol)

23. FACOAL140(ISO), EC 6.2.1.2, 6.2.1.3
   ATP + CoA + fa1 → PPi + AMP + fa1coa  (cytosol)

24. FACOAL150(anteiso), EC 6.2.1.2, 6.2.1.3
   ATP + CoA + fa4 → PPi + AMP + fa4coa  (cytosol)

25. FACOAL150(ISO), EC 6.2.1.2, 6.2.1.3
   ATP + CoA + fa3 → PPi + AMP + fa3coa  (cytosol)

26. FACOAL160(ISO), EC 6.2.1.2, 6.2.1.3
   ATP + CoA + fa6 → PPi + AMP + fa6coa  (cytosol)

27. FACOAL170(anteiso), EC 6.2.1.2, 6.2.1.3
   ATP + CoA + fa12 → PPi + AMP + fa12coa  (cytosol)

28. FACOAL170(ISO), EC 6.2.1.2, 6.2.1.3
   ATP + CoA + fa11 → PPi + AMP + fa11coa  (cytosol)

29. acyl-coenzyme A ligase, EC 6.2.1.2, 6.2.1.3
   ATP + CoA + Myristic acid → PPi + H+ + AMP + Myristoyl-CoA  (cytosol)

30. fatty-acid-CoA ligase (decanoate transport via vectoral Co-A coupling), EC 6.2.1.2, 6.2.1.3
   ATP [cytosol] + CoA [cytosol] + H+ [extracellular space] + Decanoate [extracellular space] → PPi [cytosol] + 2 H+ [cytosol] + AMP [cytosol] + Decanoyl-CoA [cytosol]

31. fatty-acid-CoA ligase (dodecanoate transport via vectoral Co-A coupling), EC 6.2.1.2, 6.2.1.3
   ATP [cytosol] + CoA [cytosol] + H+ [extracellular space] + ddca [extracellular space] → PPi [cytosol] + 2 H+ [cytosol] + AMP [cytosol] + Lauroyl-CoA [cytosol]

32. fatty-acid-CoA ligase (tetradecanoate transport via vectoral Co-A coupling), EC 6.2.1.2, 6.2.1.3
   ATP [cytosol] + CoA [cytosol] + H+ [extracellular space] + Myristic acid [extracellular space] → PPi [cytosol] + 2 H+ [cytosol] + AMP [cytosol] + Myristoyl-CoA [cytosol]

33. fatty-acid-CoA ligase (tetradecenoate transport via vectoral Co-A coupling), EC 6.2.1.2, 6.2.1.3
   ATP [cytosol] + CoA [cytosol] + H+ [extracellular space] + tetradecenoate [extracellular space] → PPi [cytosol] + H+ [cytosol] + AMP [cytosol] + Tetradecenoyl-CoA [cytosol]

34. fatty-acid-CoA ligase (hexadecanoate transport via vectoral Co-A coupling), EC 6.2.1.2, 6.2.1.3
   ATP [cytosol] + CoA [cytosol] + H+ [extracellular space] + Palmitate [extracellular space] → PPi [cytosol] + 2 H+ [cytosol] + AMP [cytosol] + Palmitoyl-CoA [cytosol]

35. fatty-acid-CoA ligase (hexadecenoate transport via vectoral Co-A coupling), EC 6.2.1.2, 6.2.1.3
   ATP [cytosol] + CoA [cytosol] + H+ [extracellular space] + hexadecenoate [extracellular space] → PPi [cytosol] + H+ [cytosol] + AMP [cytosol] + Hexadecenoyl-CoA [cytosol]

36. fatty-acid-CoA ligase (octadecanoate transport via vectoral Co-A coupling), EC 6.2.1.2, 6.2.1.3
   ATP [cytosol] + CoA [cytosol] + H+ [extracellular space] + ocdca [extracellular space] → PPi [cytosol] + 2 H+ [cytosol] + AMP [cytosol] + strcoa [cytosol]

37. fatty-acid-CoA ligase (octadecenoate transport via vectoral Co-A coupling), EC 6.2.1.2, 6.2.1.3
   ATP [cytosol] + CoA [cytosol] + H+ [extracellular space] + octadecenoate [extracellular space] → PPi [cytosol] + H+ [cytosol] + AMP [cytosol] + Octadecenoyl-CoA [cytosol]

38. fatty-acid-CoA ligase (hexanoate transport via vectoral Co-A coupling), EC 6.2.1.2, 6.2.1.3
   ATP [cytosol] + CoA [cytosol] + H+ [extracellular space] + Hexanoate [extracellular space] → PPi [cytosol] + 2 H+ [cytosol] + AMP [cytosol] + Hexanoyl-CoA [cytosol]

39. fatty-acid-CoA ligase (octanoate transport via vectoral Co-A coupling), EC 6.2.1.2, 6.2.1.3
   ATP [cytosol] + CoA [cytosol] + H+ [extracellular space] + octanoate [extracellular space] → PPi [cytosol] + 2 H+ [cytosol] + AMP [cytosol] + Octanoyl-CoA [cytosol]

40. 3-ketoacyl-CoA thiolase, EC 2.3.1.16, 2.3.1.9
   CoA + 3-Oxostearoyl-CoA → H+ + Acetyl-CoA + Palmitoyl-CoA  (cytosol)

41. octanoyl-CoA ligase, EC 6.2.1.2, 6.2.1.3
   ATP + CoA + octanoate → PPi + H+ + AMP + Octanoyl-CoA  (cytosol)

42. fatty-acid--CoA ligase (octadecynoate), EC 6.2.1.2, 6.2.1.3
   ATP + CoA + octadecynoate → PPi + AMP + Octadecynoyl-CoA  (cytosol)

43. acyl-coenzyme A ligase, EC 6.2.1.2, 6.2.1.3
   ATP + CoA + ocdca → PPi + H+ + AMP + strcoa  (cytosol)

44. acyl-coenzyme A ligase, EC 6.2.1.2, 6.2.1.3
   ATP + CoA + ddca → PPi + H+ + AMP + Lauroyl-CoA  (cytosol)

45. fatty-acid--CoA ligase (decanoate), peroxisomal, EC 6.2.1.2, 6.2.1.3
   ATP + CoA + Decanoate → PPi + H+ + AMP + Decanoyl-CoA  (cytosol)

46. fatty-acid--CoA ligase (Iso-C16:1), EC 6.2.1.2, 6.2.1.3
   ATP + CoA + Fatty acid (Iso-C16:1) ⇌ PPi + H+ + AMP + Iso-C16:1 CoA  (cytosol)

47. fatty-acid--CoA ligase (anteiso-C17:1), EC 6.2.1.2, 6.2.1.3
   ATP + CoA + Fatty acid (Anteiso-C17:1) ⇌ PPi + H+ + AMP + Anteiso-C17:1 CoA  (cytosol)

48. fatty-acid--CoA ligase (Iso-C17:1), EC 6.2.1.2, 6.2.1.3
   ATP + CoA + Fatty acid (Iso-C17:1) ⇌ PPi + H+ + AMP + Iso-C17:1 CoA  (cytosol)

49. fatty-acid--CoA ligase (Iso-C14:0), EC 6.2.1.2, 6.2.1.3
   ATP + CoA + fa1 → PPi + AMP + Iso-C14:0 CoA  (cytosol)

50. fatty-acid--CoA ligase (anteiso-C15:0), EC 6.2.1.2, 6.2.1.3
   ATP + CoA + fa4 → PPi + AMP + Anteiso-C15:0 CoA  (cytosol)

51. fatty-acid--CoA ligase (Iso-C15:0), EC 6.2.1.2, 6.2.1.3
   ATP + CoA + fa3 → PPi + AMP + Iso-C15:0 CoA  (cytosol)

52. fatty-acid--CoA ligase (Iso-C16:0), EC 6.2.1.2, 6.2.1.3
   ATP + CoA + fa6 → PPi + AMP + Iso-C16:0 CoA  (cytosol)

53. fatty-acid--CoA ligase (Iso-C17:0), EC 6.2.1.2, 6.2.1.3
   ATP + CoA + fa11 → PPi + AMP + Iso-C17:0 CoA  (cytosol)

54. acyl coa transferase (c18:1(c9)), EC 6.2.1.2, 6.2.1.3
   ATP + CoA + Oleate → PPi + H+ + AMP + cis-octadec-9-enoyl-coa  (cytosol)